Pathway: Alanine, aspartate and glutamate metabolism - Chlamydia trachomatis C/TW-3
KEGG pathway ctct00250
Organism: Chlamydia trachomatis C/TW-3 (Prokaryotes > Bacteria > Chlamydiota > Chlamydia)
Genes are placed on KEGG's reference pathway by orthology. The organism may not use every step.
Class: Metabolism > Amino acid metabolism

Reactions:
* L-Glutamine => D-Glucosamine 6-phosphate. L-Glutamine + D-Fructose 6-phosphate <=> L-Glutamate + D-Glucosamine 6-phosphate (R00768, EC 2.6.1.16). Catalysed by glutamine---fructose-6-phosphate transaminase (isomerizing): CTW3_04585.
* L-Aspartate <=> Oxaloacetate. L-Aspartate + 2-Oxoglutarate <=> Oxaloacetate + L-Glutamate (R00355, EC 2.6.1.1). Catalysed by aspartate aminotransferase: CTW3_03520.
